# De Novo Triacylglycerol Biosynthesis TG(20:0/16:0/24:1(15Z)) (SMP0152604, PW154273)

Organism: Bos taurus
Category: Metabolite Pathway / Metabolic
Propagated by homology from SMP0018919

## Description
A triglyceride (TG, triacylglycerol, TAG, or triacylglyceride) is an ester derived from glycerol and three fatty acids. Triglycerides are the main constituents of body fat in humans and other animals, as well as vegetable fat. They are also present in the blood to enable the bidirectional transference of adipose fat and blood glucose from the liver, and are a major component of human skin oils. (Wikipedia) De novo biosynthesis of triglycerides is also known as the phosphatidic acid pathway, and it is mainly associated with the liver and adipose tissue. All membrane-localized enzymes are coloured dark green in the image. First, dihydroxyacetone phosphate (or glycerone phosphate) from glycolysis is used by the cytosolic enzyme glycerol-3-phosphate dehydrogenase [NAD(+)] to synthesize sn-glycerol 3-phosphate. Second, the mitochondrial outer membrane enzyme glycerol-3-phosphate acyltransferase esterifies an acyl-group to the sn-1 position of sn-glycerol 3-phosphate to form 1-acyl-sn-glycerol 3-phosphate (lysophosphatidic acid or LPA). The next three steps are localized to the endoplasmic reticulum membrane. The enzyme 1-acyl-sn-glycerol-3-phosphate acyltransferase converts LPA into phosphatidic acid (1,2-diacyl-sn-glycerol 3-phosphate) by esterifying an acyl-group to the sn-2 position of the glycerol backbone. Next, magnesium-dependent phosphatidate phosphatase catalyzes the conversion of phosphatidic acid into diacylglycerol. Last, the enzyme diacylglycerol O-acyltransferase synthesizes triacylglycerol from diacylglycerol and a fatty acyl-CoA.

## Reactions among these elements
1. PA(20:0/16:0) + Water => DG(20:0/16:0/0:0) + Phosphate; catalyst: Phosphatidate phosphatase
2. DG(20:0/16:0/0:0) + Nervonoyl-CoA => TG(20:0/16:0/24:1(15Z)) + Coenzyme A; catalyst: Diacylglycerol O-acyltransferase
3. Dihydroxyacetone phosphate + NADH => Glycerol 3-phosphate + NAD; catalyst: Glycerol-3-phosphate dehydrogenase [NAD(+)], cytoplasmic (GPD1)
4. Eicosanoyl-CoA + Glycerol 3-phosphate => Coenzyme A + LysoPA(20:0/0:0); catalyst: Glycerol-3-phosphate acyltransferase (GNPAT)

## Proteins
Glycerol-3-phosphate dehydrogenase [NAD(+)], cytoplasmic (GPD1, Q5EA88)

## Metabolites
Coenzyme A; DG(20:0/16:0/0:0); Dihydroxyacetone phosphate; Eicosanoyl-CoA; Glycerol 3-phosphate; Hydrogen Ion; LysoPA(20:0/0:0); NAD; NADH; Nervonoyl-CoA; PA(20:0/16:0); Phosphate; TG(20:0/16:0/24:1(15Z)); Water

## References
PMID 16305752, PMID 16276094, PMID 11860120, PMID 19393038, PMID 11827942, PMID 12077321